Model Exported from COBRA Toolbox (emilpaulitz/PCM): Vitamin B6 metabolism
Organism: an organism or community that the file does not name
4 reactions and 3 genes.

reaction | equation | compartment | EC | gene rule | PMID
R05086: O-Phospho-4-hydroxy-L-threonine phospho-lyase (adding water) | H2O, water + O-Phospho-4-hydroxy-L-threonine <-> Orthophosphate + 2 H+, proton + 4-Hydroxy-L-threonine | chloroplast | 4.2.3.1 | LOC100826132 or LOC100839814 | -
R00174: ATP:pyridoxal 5'-phosphotransferase | Adenosine 5-triphosphate + H+, proton + Pyridoxal -> Adenosine 5-diphosphate + Pyridoxal phosphate | chloroplast | 2.7.1.35 | LOC100842691 | -
R01909: ATP:pyridoxine 5'-phosphotransferase | Adenosine 5-triphosphate + H+, proton + Pyridoxine -> Adenosine 5-diphosphate + Pyridoxine phosphate | chloroplast | 2.7.1.35 | LOC100842691 | -
R02493: ATP:pyridoxal 5'-phosphotransferase | Adenosine 5-triphosphate + H+, proton + Pyridoxamine -> Adenosine 5-diphosphate + Pyridoxamine phosphate | chloroplast | 2.7.1.35 | LOC100842691 | -

Genes: LOC100826132, LOC100839814, LOC100842691